AGORA2 Escherichia coli O45 H2 str 03 EN 705: Lipopolysaccharide biosynthesis
Organism: Escherichia coli O45 H2 str 03 EN 705
30 reactions and 22 genes.

- D-Arabinose 5-phosphate + Water + Phosphoenolpyruvate <=> 3-Deoxy-D-manno-octulosonate 8-phosphate + hydrogenphosphate in the cytosol. 3-deoxy-D-manno-octulosonic-acid 8-phosphate synthease, reversible (EC 2.5.1.55), encoded by KEU_RS0118690. MetaNetX MNXR3176.
- Water + 3-Deoxy-D-manno-octulosonate 8-phosphate => 3-Deoxy-D-manno-2-octulosonate + hydrogenphosphate in the cytosol. 3-deoxy-manno-octulosonate-8-phosphatase (EC 3.1.3.45), encoded by KEU_RS0108520. MetaNetX MNXR3175.
- CTP + 3-Deoxy-D-manno-2-octulosonate => CMP-3-deoxy-D-manno-octulosonate + Diphosphate in the cytosol. 3-deoxy-manno-octulosonate cytidylyltransferase (EC 2.7.7.38), encoded by KEU_RS0101400. MetaNetX MNXR69298.
- CMP-3-deoxy-D-manno-octulosonate + KDO-lipid IV(A) <=> CMP + proton + KDO(2)-lipid IV(A) in the cytosol. 3-deoxy-D-manno-octulosonic acid transferase (EC 2.4.99.13), no gene assigned. MetaNetX MNXR3620.
- Dodecanoyl-ACP (n-C12:0ACP) + KDO(2)-lipid IV(A) => acyl carrier protein + KDO(2)-lipid IV(A) with laurate in the cytosol. Endotoxin Synthesis (lauroyl transferase) (EC 2.3.1.-), encoded by KEU_RS0103815 or KEU_RS0112300 or KEU_RS0127505 or KEU_RS0114765. MetaNetX MNXR37169.
- KDO(2)-lipid IV(A) with laurate + Myristoyl-ACP (n-C14:0ACP) => acyl carrier protein + KDO(2)-lipid (A) in the cytosol. Endotoxin Synthesis (myristoyl transferase) (EC 2.3.1.-), no gene assigned. MetaNetX MNXR26675.
- ADP-L-glycero-D-manno-heptose + KDO(2)-lipid (A) => ADP + proton + heptosyl-kdo2-lipidA in the cytosol. heptosyltransferase I (LPS core synthesis) (EC 2.4.1.-), encoded by KEU_RS0105430. MetaNetX MNXR2941.
- ADP-L-glycero-D-manno-heptose + heptosyl-kdo2-lipidA => ADP + proton + heptosyl-heptosyl-kdo2-lipidA in the cytosol. heptosyltransferase II (LPS core synthesis) (EC 2.4.1.-), encoded by KEU_RS0105435. MetaNetX MNXR2942.
- ATP + heptosyl-heptosyl-kdo2-lipidA => ADP + proton + phospho-heptosyl-heptosyl-kdo2-lipidA in the cytosol. LPS heptose kinase I (LPS core synthesis) (EC 2.7.1.166), encoded by KEU_RS0105400. MetaNetX MNXR69227.
- ADP-L-glycero-D-manno-heptose + phospho-heptosyl-heptosyl-kdo2-lipidA => ADP + proton + heptosyl-phospho-heptosyl-heptosyl-kdo2-lipidA in the cytosol. heptosyltransferase III (LPS core synthesis) (EC 2.4.1.-), encoded by KEU_RS0105390. MetaNetX MNXR83108.
- ATP + heptosyl-phospho-heptosyl-heptosyl-kdo2-lipidA => ADP + proton + phospho-heptosyl-phospho-heptosyl-heptosyl-kdo2-lipidA in the cytosol. LPS heptose kinase II (LPS core synthesis) (EC 2.7.1.167), encoded by KEU_RS0105410. MetaNetX MNXR69228.
- CMP-3-deoxy-D-manno-octulosonate + phospho-heptosyl-phospho-heptosyl-heptosyl-kdo2-lipidA => CMP + proton + kdo-phospho-heptosyl-phospho-heptosyl-heptosyl-kdo2-lipidA in the cytosol. 3-deoxy-D-manno-octulosonic acid transferase III (LPS core biosynthesis) (EC 2.4.99.12), no gene assigned. MetaNetX MNXR69478.
- dTDP-L-rhamnose + kdo-phospho-heptosyl-phospho-heptosyl-heptosyl-kdo2-lipidA => dTDP + proton + inner core oligosaccharide lipid A (E coli) in the cytosol. rhamnosyltransferase I (LPS core biosynthesis) (EC 2.4.1.-), no gene assigned. MetaNetX MNXR94267.
- inner core oligosaccharide lipid A (E coli) + UDPglucose => glucosyl-inner core oligosaccharide lipid A + proton + UDP in the cytosol. glucosyltransferase I (LPS core synthesis) (EC 2.4.1.-), encoded by KEU_RS0105395. MetaNetX MNXR94192.
- glucosyl-inner core oligosaccharide lipid A + UDPglucose => galactosyl-glucosyl-inner core oligosaccharide lipid A + proton + UDP in the cytosol. galactosyltransferase I (LPS core synthesis) (EC 2.4.1.-), no gene assigned. MetaNetX MNXR69104.
- galactosyl-glucosyl-inner core oligosaccharide lipid A + UDPglucose => glucosyl-galactosyl-glucosyl-inner core oligosaccharide lipid A + proton + UDP in the cytosol. glucosyltransferase II (LPS core synthesis) (EC 2.4.1.-), encoded by KEU_RS0105405. MetaNetX MNXR69158.
- glucosyl-galactosyl-glucosyl-inner core oligosaccharide lipid A + UDPglucose => glucosyl-glucosyl-galactosyl-glucosyl-inner core oligosaccharide lipid A + proton + UDP in the cytosol. glucosyltransferase III (LPS core synthesis) (EC 2.4.1.-), no gene assigned. MetaNetX MNXR69159.
- ADP-L-glycero-D-manno-heptose + glucosyl-glucosyl-galactosyl-glucosyl-inner core oligosaccharide lipid A => ADP + core oligosaccharide lipid A + proton in the cytosol. heptosyltransferase IV (LPS core synthesis) (EC 2.4.1.56), encoded by KEU_RS0105420. MetaNetX MNXR83109.
- CMP-3-deoxy-D-manno-octulosonate + 2,3,23-Tetrakis(beta-hydroxymyristoyl)-D-glucosaminyl-1,6-beta-D-glucosamine 1,4-bisphosphate => CMP + proton + KDO-lipid IV(A) in the cytosol. 3-deoxy-D-manno-octulosonic acid transferase (EC 2.4.99.12), no gene assigned. MetaNetX MNXR3619.
- Sedoheptulose 7-phosphate <=> D-Glycero-D-manno-heptose 7-phosphate in the cytosol. sedoheptulose 7-phosphate isomerase (reversible) (EC 5.3.1.-), no gene assigned. MetaNetX MNXR19002.
- ATP + D-Glycero-D-manno-heptose 7-phosphate => ADP + D-Glycero-D-manno-heptose 1,7-bisphosphate + proton in the cytosol. D-glycero-D-manno-heptose 7-phosphate kinase (EC 2.7.1.167, 2.7.7.70), no gene assigned. MetaNetX MNXR58824.
- D-Glycero-D-manno-heptose 1,7-bisphosphate + Water => D-Glycero-D-manno-heptose 1-phosphate + hydrogenphosphate in the cytosol. D-glycero-D-manno-heptose 1,7-bisphosphate phosphatase (EC 3.1.3.82, 3.1.3.83), encoded by KEU_RS0100185. MetaNetX MNXR2786.
- ATP + D-Glycero-D-manno-heptose 1-phosphate + proton => ADP-D-glycero-D-manno-heptose + Diphosphate in the cytosol. D-glycero-D-manno-hepose 1-phosphate adenyltransferase (EC 2.7.1.167, 2.7.7.70), no gene assigned. MetaNetX MNXR74523.
- ADP-D-glycero-D-manno-heptose => ADP-L-glycero-D-manno-heptose in the cytosol. ADP-D-glycero-D-manno-heptose epimerase (EC 5.1.3.20), encoded by KEU_RS0105440. MetaNetX MNXR74422.
- dTDP-4-dehydro-6-deoxy-L-mannose(2-) + proton + Nicotinamide adenine dinucleotide phosphate - reduced <=> dTDP-L-rhamnose + Nicotinamide adenine dinucleotide phosphate in the cytosol. dTDP-4-dehydrorhamnose reductase, reversible (EC 1.1.1.133), no gene assigned. MetaNetX MNXR69950.
- Water + UDP-3-O-(3-hydroxytetradecanoyl)-N-acetylglucosamine => Acetate + UDP-3-O-(3-hydroxytetradecanoyl)-D-glucosamine in the cytosol. UDP-3-O-acetylglucosamine deacetylase (EC 3.5.1.108), encoded by KEU_RS0100690. MetaNetX MNXR56025.
- (R)-3-Hydroxytetradecanoyl-[acyl-carrier protein] + UDP-3-O-(3-hydroxytetradecanoyl)-D-glucosamine => acyl carrier protein + proton + UDP-2,3-bis(3-hydroxytetradecanoyl)glucosamine in the cytosol. UDP-3-O-(3-hydroxymyristoyl)glucosamine acyltransferase (EC 2.3.1.191), encoded by KEU_RS0100295. MetaNetX MNXR38093.
- 2,3-Bis(3-hydroxytetradecanoyl)-beta-D-glucosaminyl 1-phosphate + UDP-2,3-bis(3-hydroxytetradecanoyl)glucosamine => proton + Lipid A Disaccharide + UDP in the cytosol. Lipid A disaccaride synthase (EC 2.4.1.182), encoded by KEU_RS0100280. MetaNetX MNXR55674.
- ATP + Lipid A Disaccharide => ADP + proton + 2,3,23-Tetrakis(beta-hydroxymyristoyl)-D-glucosaminyl-1,6-beta-D-glucosamine 1,4-bisphosphate in the cytosol. Tetraacyldisaccharide 4kinase (EC 2.7.1.130), encoded by KEU_RS0101415. MetaNetX MNXR5010.
- Water + UDP-2,3-bis(3-hydroxytetradecanoyl)glucosamine => 2 proton + 2,3-Bis(3-hydroxytetradecanoyl)-beta-D-glucosaminyl 1-phosphate + UMP in the cytosol. UDP-sugar hydrolase (EC 3.6.1.45), encoded by KEU_RS0123780. MetaNetX MNXR5314.